One subsystem of 892 (emmaatlls/git_repository_emma), a genome-scale metabolic model of an organism or community that the file does not name: 3 reactions and 2 genes.
The model file names no subsystems; reactions are grouped by the subsystem or pathway that their identifiers have in BiGG, VMH, KEGG or MetaCyc, so a group may be only a fragment of its pathway.

1. 2 aminoethylphosphonate pyruvate transaminase
   2-Aminoethylphosphonate + Pyruvate ⇌ L-Alanine + Phosphonoacetaldehyde + H+  (cytosol)
   Genes: OIDAAP_03297

2. Phosphonoaldehyde dehydrogenase   NADH
   NADH + O2 + Phosphonoacetaldehyde ⇌ H2O + NAD+ + Phosphonoacetate  (cytosol)

3. Phosphonoacetate hydrolase
   H2O + Phosphonoacetate → Acetate + Phosphate  (cytosol)
   Genes: OIDAAP_06293

Genes: OIDAAP_03297, OIDAAP_06293

Subsystem: Phosphonate and phosphinate metabolism